modelPP_galactosidase (edkerk/pcSecYeastSpecies): Reactions with no subsystem (part 98 of 115)
Organism: Komagataella phaffii GS115
18090 reactions and 849 genes.

16151. r_PAS_chr4_0818_peptide_translation
   1126 H2O + 563 ATP + 563 GTP + 9 L-Tyrosyl-tRNA(Tyr) + 10 L-Alanyl-tRNA(Ala) + 17 L-Arginyl-tRNA(Arg) + 14 L-Asparaginyl-tRNA(Asn) + 9 L-Cysteinyl-tRNA(Cys) + 10 L-Glutaminyl-tRNA(Gln) + 18 Glycyl-tRNA(Gly) + 5 L-Histidyl-tRNA(His) + 21 L-Isoleucyl-tRNA(Ile) + 26 L-Leucyl-tRNA(Leu) + 21 L-Lysine-tRNA (Lys) + 10 L-Methionyl-tRNA (Met) + 12 L-Phenylalanyl-tRNA(Phe) + 9 L-Prolyl-tRNA(Pro) + 16 L-Seryl-tRNA(Ser) + 19 L-Threonyl-tRNA(Thr) + 5 L-Tryptophanyl-tRNA(Trp) + 14 L-Valyl-tRNA(Val) + 13 L-Aspartyl-tRNA(Asp) + 23 L-Glutamyl-tRNA(Glu) => 1126 H+ + 1126 Phosphate + 563 ADP + 563 GDP + 9 tRNA(Tyr) + 10 tRNA(Ala) + 17 tRNA(Arg) + 14 tRNA(Asn) + 9 tRNA(Cys) + 10 tRNA(Gln) + 18 tRNA(Gly) + 5 tRNA(His) + 21 tRNA(Ile) + 26 tRNA(Leu) + 21 tRNA(Lys) + 10 tRNA(Met) + 12 tRNA(Phe) + 9 tRNA(Pro) + 16 tRNA(Ser) + 19 tRNA(Thr) + 5 tRNA(Trp) + 14 tRNA(Val) + 13 tRNA(Asp) + 23 tRNA (Glu) + PAS_chr4_0818_peptide  (cytoplasm)

16152. r_PAS_chr4_0819_peptide_translation
   1962 H2O + 981 ATP + 981 GTP + 13 L-Tyrosyl-tRNA(Tyr) + 39 L-Alanyl-tRNA(Ala) + 31 L-Arginyl-tRNA(Arg) + 25 L-Asparaginyl-tRNA(Asn) + 4 L-Cysteinyl-tRNA(Cys) + 16 L-Glutaminyl-tRNA(Gln) + 26 Glycyl-tRNA(Gly) + 7 L-Histidyl-tRNA(His) + 34 L-Isoleucyl-tRNA(Ile) + 52 L-Leucyl-tRNA(Leu) + 26 L-Lysine-tRNA (Lys) + 13 L-Methionyl-tRNA (Met) + 16 L-Phenylalanyl-tRNA(Phe) + 26 L-Prolyl-tRNA(Pro) + 41 L-Seryl-tRNA(Ser) + 28 L-Threonyl-tRNA(Thr) + 3 L-Tryptophanyl-tRNA(Trp) + 34 L-Valyl-tRNA(Val) + 24 L-Aspartyl-tRNA(Asp) + 32 L-Glutamyl-tRNA(Glu) => 1962 H+ + 1962 Phosphate + 981 ADP + 981 GDP + 13 tRNA(Tyr) + 39 tRNA(Ala) + 31 tRNA(Arg) + 25 tRNA(Asn) + 4 tRNA(Cys) + 16 tRNA(Gln) + 26 tRNA(Gly) + 7 tRNA(His) + 34 tRNA(Ile) + 52 tRNA(Leu) + 26 tRNA(Lys) + 13 tRNA(Met) + 16 tRNA(Phe) + 26 tRNA(Pro) + 41 tRNA(Ser) + 28 tRNA(Thr) + 3 tRNA(Trp) + 34 tRNA(Val) + 24 tRNA(Asp) + 32 tRNA (Glu) + PAS_chr4_0819_peptide  (cytoplasm)

16153. r_PAS_chr4_0821_peptide_translation
   2658 H2O + 1329 ATP + 1329 GTP + 30 L-Tyrosyl-tRNA(Tyr) + 43 L-Alanyl-tRNA(Ala) + 33 L-Arginyl-tRNA(Arg) + 31 L-Asparaginyl-tRNA(Asn) + 11 L-Cysteinyl-tRNA(Cys) + 15 L-Glutaminyl-tRNA(Gln) + 59 Glycyl-tRNA(Gly) + 23 L-Histidyl-tRNA(His) + 33 L-Isoleucyl-tRNA(Ile) + 49 L-Leucyl-tRNA(Leu) + 38 L-Lysine-tRNA (Lys) + 17 L-Methionyl-tRNA (Met) + 28 L-Phenylalanyl-tRNA(Phe) + 44 L-Prolyl-tRNA(Pro) + 45 L-Seryl-tRNA(Ser) + 37 L-Threonyl-tRNA(Thr) + 9 L-Tryptophanyl-tRNA(Trp) + 36 L-Valyl-tRNA(Val) + 43 L-Aspartyl-tRNA(Asp) + 40 L-Glutamyl-tRNA(Glu) => 2658 H+ + 2658 Phosphate + 1329 ADP + 1329 GDP + 30 tRNA(Tyr) + 43 tRNA(Ala) + 33 tRNA(Arg) + 31 tRNA(Asn) + 11 tRNA(Cys) + 15 tRNA(Gln) + 59 tRNA(Gly) + 23 tRNA(His) + 33 tRNA(Ile) + 49 tRNA(Leu) + 38 tRNA(Lys) + 17 tRNA(Met) + 28 tRNA(Phe) + 44 tRNA(Pro) + 45 tRNA(Ser) + 37 tRNA(Thr) + 9 tRNA(Trp) + 36 tRNA(Val) + 43 tRNA(Asp) + 40 tRNA (Glu) + PAS_chr4_0821_peptide  (cytoplasm)

16154. r_PAS_chr4_0826_peptide_translation
   1346 H2O + 673 ATP + 673 GTP + 8 L-Tyrosyl-tRNA(Tyr) + 19 L-Alanyl-tRNA(Ala) + 21 L-Arginyl-tRNA(Arg) + 24 L-Asparaginyl-tRNA(Asn) + 7 L-Cysteinyl-tRNA(Cys) + 10 L-Glutaminyl-tRNA(Gln) + 14 Glycyl-tRNA(Gly) + 7 L-Histidyl-tRNA(His) + 26 L-Isoleucyl-tRNA(Ile) + 22 L-Leucyl-tRNA(Leu) + 21 L-Lysine-tRNA (Lys) + 5 L-Methionyl-tRNA (Met) + 15 L-Phenylalanyl-tRNA(Phe) + 19 L-Prolyl-tRNA(Pro) + 24 L-Seryl-tRNA(Ser) + 16 L-Threonyl-tRNA(Thr) + 2 L-Tryptophanyl-tRNA(Trp) + 30 L-Valyl-tRNA(Val) + 24 L-Aspartyl-tRNA(Asp) + 22 L-Glutamyl-tRNA(Glu) => 1346 H+ + 1346 Phosphate + 673 ADP + 673 GDP + 8 tRNA(Tyr) + 19 tRNA(Ala) + 21 tRNA(Arg) + 24 tRNA(Asn) + 7 tRNA(Cys) + 10 tRNA(Gln) + 14 tRNA(Gly) + 7 tRNA(His) + 26 tRNA(Ile) + 22 tRNA(Leu) + 21 tRNA(Lys) + 5 tRNA(Met) + 15 tRNA(Phe) + 19 tRNA(Pro) + 24 tRNA(Ser) + 16 tRNA(Thr) + 2 tRNA(Trp) + 30 tRNA(Val) + 24 tRNA(Asp) + 22 tRNA (Glu) + PAS_chr4_0826_peptide  (cytoplasm)

16155. r_PAS_chr4_0830_peptide_translation
   1858 H2O + 929 ATP + 929 GTP + 16 L-Tyrosyl-tRNA(Tyr) + 32 L-Alanyl-tRNA(Ala) + 22 L-Arginyl-tRNA(Arg) + 24 L-Asparaginyl-tRNA(Asn) + 4 L-Cysteinyl-tRNA(Cys) + 11 L-Glutaminyl-tRNA(Gln) + 32 Glycyl-tRNA(Gly) + 18 L-Histidyl-tRNA(His) + 29 L-Isoleucyl-tRNA(Ile) + 52 L-Leucyl-tRNA(Leu) + 28 L-Lysine-tRNA (Lys) + 14 L-Methionyl-tRNA (Met) + 24 L-Phenylalanyl-tRNA(Phe) + 17 L-Prolyl-tRNA(Pro) + 32 L-Seryl-tRNA(Ser) + 19 L-Threonyl-tRNA(Thr) + 3 L-Tryptophanyl-tRNA(Trp) + 28 L-Valyl-tRNA(Val) + 32 L-Aspartyl-tRNA(Asp) + 27 L-Glutamyl-tRNA(Glu) => 1858 H+ + 1858 Phosphate + 929 ADP + 929 GDP + 16 tRNA(Tyr) + 32 tRNA(Ala) + 22 tRNA(Arg) + 24 tRNA(Asn) + 4 tRNA(Cys) + 11 tRNA(Gln) + 32 tRNA(Gly) + 18 tRNA(His) + 29 tRNA(Ile) + 52 tRNA(Leu) + 28 tRNA(Lys) + 14 tRNA(Met) + 24 tRNA(Phe) + 17 tRNA(Pro) + 32 tRNA(Ser) + 19 tRNA(Thr) + 3 tRNA(Trp) + 28 tRNA(Val) + 32 tRNA(Asp) + 27 tRNA (Glu) + PAS_chr4_0830_peptide  (cytoplasm)

16156. r_PAS_chr4_0836_peptide_translation
   2586 H2O + 1293 ATP + 1293 GTP + 17 L-Tyrosyl-tRNA(Tyr) + 45 L-Alanyl-tRNA(Ala) + 24 L-Arginyl-tRNA(Arg) + 17 L-Asparaginyl-tRNA(Asn) + 5 L-Cysteinyl-tRNA(Cys) + 13 L-Glutaminyl-tRNA(Gln) + 51 Glycyl-tRNA(Gly) + 6 L-Histidyl-tRNA(His) + 37 L-Isoleucyl-tRNA(Ile) + 79 L-Leucyl-tRNA(Leu) + 25 L-Lysine-tRNA (Lys) + 19 L-Methionyl-tRNA (Met) + 44 L-Phenylalanyl-tRNA(Phe) + 37 L-Prolyl-tRNA(Pro) + 59 L-Seryl-tRNA(Ser) + 40 L-Threonyl-tRNA(Thr) + 12 L-Tryptophanyl-tRNA(Trp) + 47 L-Valyl-tRNA(Val) + 33 L-Aspartyl-tRNA(Asp) + 36 L-Glutamyl-tRNA(Glu) => 2586 H+ + 2586 Phosphate + 1293 ADP + 1293 GDP + 17 tRNA(Tyr) + 45 tRNA(Ala) + 24 tRNA(Arg) + 17 tRNA(Asn) + 5 tRNA(Cys) + 13 tRNA(Gln) + 51 tRNA(Gly) + 6 tRNA(His) + 37 tRNA(Ile) + 79 tRNA(Leu) + 25 tRNA(Lys) + 19 tRNA(Met) + 44 tRNA(Phe) + 37 tRNA(Pro) + 59 tRNA(Ser) + 40 tRNA(Thr) + 12 tRNA(Trp) + 47 tRNA(Val) + 33 tRNA(Asp) + 36 tRNA (Glu) + PAS_chr4_0836_peptide  (cytoplasm)

16157. r_PAS_chr4_0840_peptide_translation
   530 H2O + 265 ATP + 265 GTP + 4 L-Tyrosyl-tRNA(Tyr) + 7 L-Alanyl-tRNA(Ala) + 3 L-Arginyl-tRNA(Arg) + 7 L-Asparaginyl-tRNA(Asn) + 2 L-Cysteinyl-tRNA(Cys) + 6 L-Glutaminyl-tRNA(Gln) + 7 Glycyl-tRNA(Gly) + 2 L-Histidyl-tRNA(His) + 6 L-Isoleucyl-tRNA(Ile) + 20 L-Leucyl-tRNA(Leu) + 11 L-Lysine-tRNA (Lys) + 4 L-Methionyl-tRNA (Met) + 6 L-Phenylalanyl-tRNA(Phe) + 4 L-Prolyl-tRNA(Pro) + 10 L-Seryl-tRNA(Ser) + 9 L-Threonyl-tRNA(Thr) + 12 L-Valyl-tRNA(Val) + 5 L-Aspartyl-tRNA(Asp) + 7 L-Glutamyl-tRNA(Glu) => 530 H+ + 530 Phosphate + 265 ADP + 265 GDP + 4 tRNA(Tyr) + 7 tRNA(Ala) + 3 tRNA(Arg) + 7 tRNA(Asn) + 2 tRNA(Cys) + 6 tRNA(Gln) + 7 tRNA(Gly) + 2 tRNA(His) + 6 tRNA(Ile) + 20 tRNA(Leu) + 11 tRNA(Lys) + 4 tRNA(Met) + 6 tRNA(Phe) + 4 tRNA(Pro) + 10 tRNA(Ser) + 9 tRNA(Thr) + 12 tRNA(Val) + 5 tRNA(Asp) + 7 tRNA (Glu) + PAS_chr4_0840_peptide  (cytoplasm)

16158. r_PAS_chr4_0842_peptide_translation
   1286 H2O + 643 ATP + 643 GTP + 16 L-Tyrosyl-tRNA(Tyr) + 16 L-Alanyl-tRNA(Ala) + 8 L-Arginyl-tRNA(Arg) + 18 L-Asparaginyl-tRNA(Asn) + 4 L-Cysteinyl-tRNA(Cys) + 15 L-Glutaminyl-tRNA(Gln) + 22 Glycyl-tRNA(Gly) + 10 L-Histidyl-tRNA(His) + 15 L-Isoleucyl-tRNA(Ile) + 30 L-Leucyl-tRNA(Leu) + 30 L-Lysine-tRNA (Lys) + 4 L-Methionyl-tRNA (Met) + 17 L-Phenylalanyl-tRNA(Phe) + 14 L-Prolyl-tRNA(Pro) + 20 L-Seryl-tRNA(Ser) + 13 L-Threonyl-tRNA(Thr) + 5 L-Tryptophanyl-tRNA(Trp) + 17 L-Valyl-tRNA(Val) + 21 L-Aspartyl-tRNA(Asp) + 26 L-Glutamyl-tRNA(Glu) => 1286 H+ + 1286 Phosphate + 643 ADP + 643 GDP + 16 tRNA(Tyr) + 16 tRNA(Ala) + 8 tRNA(Arg) + 18 tRNA(Asn) + 4 tRNA(Cys) + 15 tRNA(Gln) + 22 tRNA(Gly) + 10 tRNA(His) + 15 tRNA(Ile) + 30 tRNA(Leu) + 30 tRNA(Lys) + 4 tRNA(Met) + 17 tRNA(Phe) + 14 tRNA(Pro) + 20 tRNA(Ser) + 13 tRNA(Thr) + 5 tRNA(Trp) + 17 tRNA(Val) + 21 tRNA(Asp) + 26 tRNA (Glu) + PAS_chr4_0842_peptide  (cytoplasm)

16159. r_PAS_chr4_0847_peptide_translation
   1642 H2O + 821 ATP + 821 GTP + 17 L-Tyrosyl-tRNA(Tyr) + 18 L-Alanyl-tRNA(Ala) + 14 L-Arginyl-tRNA(Arg) + 22 L-Asparaginyl-tRNA(Asn) + L-Cysteinyl-tRNA(Cys) + 11 L-Glutaminyl-tRNA(Gln) + 17 Glycyl-tRNA(Gly) + 12 L-Histidyl-tRNA(His) + 19 L-Isoleucyl-tRNA(Ile) + 48 L-Leucyl-tRNA(Leu) + 19 L-Lysine-tRNA (Lys) + 5 L-Methionyl-tRNA (Met) + 24 L-Phenylalanyl-tRNA(Phe) + 27 L-Prolyl-tRNA(Pro) + 25 L-Seryl-tRNA(Ser) + 15 L-Threonyl-tRNA(Thr) + 10 L-Tryptophanyl-tRNA(Trp) + 32 L-Valyl-tRNA(Val) + 30 L-Aspartyl-tRNA(Asp) + 44 L-Glutamyl-tRNA(Glu) => 1642 H+ + 1642 Phosphate + 821 ADP + 821 GDP + 17 tRNA(Tyr) + 18 tRNA(Ala) + 14 tRNA(Arg) + 22 tRNA(Asn) + tRNA(Cys) + 11 tRNA(Gln) + 17 tRNA(Gly) + 12 tRNA(His) + 19 tRNA(Ile) + 48 tRNA(Leu) + 19 tRNA(Lys) + 5 tRNA(Met) + 24 tRNA(Phe) + 27 tRNA(Pro) + 25 tRNA(Ser) + 15 tRNA(Thr) + 10 tRNA(Trp) + 32 tRNA(Val) + 30 tRNA(Asp) + 44 tRNA (Glu) + PAS_chr4_0847_peptide  (cytoplasm)

16160. r_PAS_chr4_0865_peptide_translation
   1906 H2O + 953 ATP + 953 GTP + 16 L-Tyrosyl-tRNA(Tyr) + 27 L-Alanyl-tRNA(Ala) + 23 L-Arginyl-tRNA(Arg) + 22 L-Asparaginyl-tRNA(Asn) + 10 L-Cysteinyl-tRNA(Cys) + 20 L-Glutaminyl-tRNA(Gln) + 31 Glycyl-tRNA(Gly) + 14 L-Histidyl-tRNA(His) + 24 L-Isoleucyl-tRNA(Ile) + 42 L-Leucyl-tRNA(Leu) + 21 L-Lysine-tRNA (Lys) + 8 L-Methionyl-tRNA (Met) + 22 L-Phenylalanyl-tRNA(Phe) + 23 L-Prolyl-tRNA(Pro) + 50 L-Seryl-tRNA(Ser) + 21 L-Threonyl-tRNA(Thr) + 8 L-Tryptophanyl-tRNA(Trp) + 35 L-Valyl-tRNA(Val) + 26 L-Aspartyl-tRNA(Asp) + 33 L-Glutamyl-tRNA(Glu) => 1906 H+ + 1906 Phosphate + 953 ADP + 953 GDP + 16 tRNA(Tyr) + 27 tRNA(Ala) + 23 tRNA(Arg) + 22 tRNA(Asn) + 10 tRNA(Cys) + 20 tRNA(Gln) + 31 tRNA(Gly) + 14 tRNA(His) + 24 tRNA(Ile) + 42 tRNA(Leu) + 21 tRNA(Lys) + 8 tRNA(Met) + 22 tRNA(Phe) + 23 tRNA(Pro) + 50 tRNA(Ser) + 21 tRNA(Thr) + 8 tRNA(Trp) + 35 tRNA(Val) + 26 tRNA(Asp) + 33 tRNA (Glu) + PAS_chr4_0865_peptide  (cytoplasm)

16161. r_PAS_chr4_0866_peptide_translation
   1658 H2O + 829 ATP + 829 GTP + 15 L-Tyrosyl-tRNA(Tyr) + 36 L-Alanyl-tRNA(Ala) + 27 L-Arginyl-tRNA(Arg) + 12 L-Asparaginyl-tRNA(Asn) + 7 L-Cysteinyl-tRNA(Cys) + 12 L-Glutaminyl-tRNA(Gln) + 19 Glycyl-tRNA(Gly) + 11 L-Histidyl-tRNA(His) + 28 L-Isoleucyl-tRNA(Ile) + 45 L-Leucyl-tRNA(Leu) + 17 L-Lysine-tRNA (Lys) + 3 L-Methionyl-tRNA (Met) + 20 L-Phenylalanyl-tRNA(Phe) + 20 L-Prolyl-tRNA(Pro) + 38 L-Seryl-tRNA(Ser) + 23 L-Threonyl-tRNA(Thr) + 10 L-Tryptophanyl-tRNA(Trp) + 34 L-Valyl-tRNA(Val) + 20 L-Aspartyl-tRNA(Asp) + 17 L-Glutamyl-tRNA(Glu) => 1658 H+ + 1658 Phosphate + 829 ADP + 829 GDP + 15 tRNA(Tyr) + 36 tRNA(Ala) + 27 tRNA(Arg) + 12 tRNA(Asn) + 7 tRNA(Cys) + 12 tRNA(Gln) + 19 tRNA(Gly) + 11 tRNA(His) + 28 tRNA(Ile) + 45 tRNA(Leu) + 17 tRNA(Lys) + 3 tRNA(Met) + 20 tRNA(Phe) + 20 tRNA(Pro) + 38 tRNA(Ser) + 23 tRNA(Thr) + 10 tRNA(Trp) + 34 tRNA(Val) + 20 tRNA(Asp) + 17 tRNA (Glu) + PAS_chr4_0866_peptide  (cytoplasm)

16162. r_PAS_chr4_0874_peptide_translation
   730 H2O + 365 ATP + 365 GTP + 8 L-Tyrosyl-tRNA(Tyr) + 9 L-Alanyl-tRNA(Ala) + 6 L-Arginyl-tRNA(Arg) + 10 L-Asparaginyl-tRNA(Asn) + L-Cysteinyl-tRNA(Cys) + 9 L-Glutaminyl-tRNA(Gln) + 9 Glycyl-tRNA(Gly) + L-Histidyl-tRNA(His) + 13 L-Isoleucyl-tRNA(Ile) + 16 L-Leucyl-tRNA(Leu) + 12 L-Lysine-tRNA (Lys) + 4 L-Methionyl-tRNA (Met) + 11 L-Phenylalanyl-tRNA(Phe) + 6 L-Prolyl-tRNA(Pro) + 18 L-Seryl-tRNA(Ser) + 12 L-Threonyl-tRNA(Thr) + 4 L-Tryptophanyl-tRNA(Trp) + 18 L-Valyl-tRNA(Val) + 9 L-Aspartyl-tRNA(Asp) + 6 L-Glutamyl-tRNA(Glu) => 730 H+ + 730 Phosphate + 365 ADP + 365 GDP + 8 tRNA(Tyr) + 9 tRNA(Ala) + 6 tRNA(Arg) + 10 tRNA(Asn) + tRNA(Cys) + 9 tRNA(Gln) + 9 tRNA(Gly) + tRNA(His) + 13 tRNA(Ile) + 16 tRNA(Leu) + 12 tRNA(Lys) + 4 tRNA(Met) + 11 tRNA(Phe) + 6 tRNA(Pro) + 18 tRNA(Ser) + 12 tRNA(Thr) + 4 tRNA(Trp) + 18 tRNA(Val) + 9 tRNA(Asp) + 6 tRNA (Glu) + PAS_chr4_0874_peptide  (cytoplasm)

16163. r_PAS_chr4_0877_peptide_translation
   1226 H2O + 613 ATP + 613 GTP + 8 L-Tyrosyl-tRNA(Tyr) + 29 L-Alanyl-tRNA(Ala) + 20 L-Arginyl-tRNA(Arg) + 13 L-Asparaginyl-tRNA(Asn) + 3 L-Cysteinyl-tRNA(Cys) + 11 L-Glutaminyl-tRNA(Gln) + 23 Glycyl-tRNA(Gly) + 5 L-Histidyl-tRNA(His) + 17 L-Isoleucyl-tRNA(Ile) + 35 L-Leucyl-tRNA(Leu) + 13 L-Lysine-tRNA (Lys) + 12 L-Methionyl-tRNA (Met) + 14 L-Phenylalanyl-tRNA(Phe) + 14 L-Prolyl-tRNA(Pro) + 25 L-Seryl-tRNA(Ser) + 24 L-Threonyl-tRNA(Thr) + 4 L-Tryptophanyl-tRNA(Trp) + 16 L-Valyl-tRNA(Val) + 10 L-Aspartyl-tRNA(Asp) + 10 L-Glutamyl-tRNA(Glu) => 1226 H+ + 1226 Phosphate + 613 ADP + 613 GDP + 8 tRNA(Tyr) + 29 tRNA(Ala) + 20 tRNA(Arg) + 13 tRNA(Asn) + 3 tRNA(Cys) + 11 tRNA(Gln) + 23 tRNA(Gly) + 5 tRNA(His) + 17 tRNA(Ile) + 35 tRNA(Leu) + 13 tRNA(Lys) + 12 tRNA(Met) + 14 tRNA(Phe) + 14 tRNA(Pro) + 25 tRNA(Ser) + 24 tRNA(Thr) + 4 tRNA(Trp) + 16 tRNA(Val) + 10 tRNA(Asp) + 10 tRNA (Glu) + PAS_chr4_0877_peptide  (cytoplasm)

16164. r_PAS_chr4_0892_peptide_translation
   382 H2O + 191 ATP + 191 GTP + 3 L-Tyrosyl-tRNA(Tyr) + 9 L-Alanyl-tRNA(Ala) + 4 L-Arginyl-tRNA(Arg) + 10 L-Asparaginyl-tRNA(Asn) + 6 L-Glutaminyl-tRNA(Gln) + 3 Glycyl-tRNA(Gly) + L-Histidyl-tRNA(His) + 4 L-Isoleucyl-tRNA(Ile) + 12 L-Leucyl-tRNA(Leu) + 8 L-Lysine-tRNA (Lys) + 2 L-Methionyl-tRNA (Met) + 4 L-Phenylalanyl-tRNA(Phe) + L-Prolyl-tRNA(Pro) + 7 L-Seryl-tRNA(Ser) + 3 L-Threonyl-tRNA(Thr) + L-Tryptophanyl-tRNA(Trp) + 5 L-Valyl-tRNA(Val) + 8 L-Aspartyl-tRNA(Asp) + 4 L-Glutamyl-tRNA(Glu) => 382 H+ + 382 Phosphate + 191 ADP + 191 GDP + 3 tRNA(Tyr) + 9 tRNA(Ala) + 4 tRNA(Arg) + 10 tRNA(Asn) + 6 tRNA(Gln) + 3 tRNA(Gly) + tRNA(His) + 4 tRNA(Ile) + 12 tRNA(Leu) + 8 tRNA(Lys) + 2 tRNA(Met) + 4 tRNA(Phe) + tRNA(Pro) + 7 tRNA(Ser) + 3 tRNA(Thr) + tRNA(Trp) + 5 tRNA(Val) + 8 tRNA(Asp) + 4 tRNA (Glu) + PAS_chr4_0892_peptide  (cytoplasm)

16165. r_PAS_chr4_0906_peptide_translation
   690 H2O + 345 ATP + 345 GTP + 7 L-Tyrosyl-tRNA(Tyr) + 7 L-Alanyl-tRNA(Ala) + 6 L-Arginyl-tRNA(Arg) + 9 L-Asparaginyl-tRNA(Asn) + L-Cysteinyl-tRNA(Cys) + 3 L-Glutaminyl-tRNA(Gln) + 16 Glycyl-tRNA(Gly) + L-Histidyl-tRNA(His) + 13 L-Isoleucyl-tRNA(Ile) + 15 L-Leucyl-tRNA(Leu) + 10 L-Lysine-tRNA (Lys) + 5 L-Methionyl-tRNA (Met) + 10 L-Phenylalanyl-tRNA(Phe) + 10 L-Prolyl-tRNA(Pro) + 12 L-Seryl-tRNA(Ser) + 9 L-Threonyl-tRNA(Thr) + L-Tryptophanyl-tRNA(Trp) + 19 L-Valyl-tRNA(Val) + 10 L-Aspartyl-tRNA(Asp) + 8 L-Glutamyl-tRNA(Glu) => 690 H+ + 690 Phosphate + 345 ADP + 345 GDP + 7 tRNA(Tyr) + 7 tRNA(Ala) + 6 tRNA(Arg) + 9 tRNA(Asn) + tRNA(Cys) + 3 tRNA(Gln) + 16 tRNA(Gly) + tRNA(His) + 13 tRNA(Ile) + 15 tRNA(Leu) + 10 tRNA(Lys) + 5 tRNA(Met) + 10 tRNA(Phe) + 10 tRNA(Pro) + 12 tRNA(Ser) + 9 tRNA(Thr) + tRNA(Trp) + 19 tRNA(Val) + 10 tRNA(Asp) + 8 tRNA (Glu) + PAS_chr4_0906_peptide  (cytoplasm)

16166. r_PAS_chr4_0907_peptide_translation
   1206 H2O + 603 ATP + 603 GTP + 9 L-Tyrosyl-tRNA(Tyr) + 17 L-Alanyl-tRNA(Ala) + 15 L-Arginyl-tRNA(Arg) + 29 L-Asparaginyl-tRNA(Asn) + 5 L-Cysteinyl-tRNA(Cys) + 11 L-Glutaminyl-tRNA(Gln) + 15 Glycyl-tRNA(Gly) + 8 L-Histidyl-tRNA(His) + 25 L-Isoleucyl-tRNA(Ile) + 21 L-Leucyl-tRNA(Leu) + 22 L-Lysine-tRNA (Lys) + 2 L-Methionyl-tRNA (Met) + 16 L-Phenylalanyl-tRNA(Phe) + 8 L-Prolyl-tRNA(Pro) + 21 L-Seryl-tRNA(Ser) + 9 L-Threonyl-tRNA(Thr) + 9 L-Tryptophanyl-tRNA(Trp) + 18 L-Valyl-tRNA(Val) + 22 L-Aspartyl-tRNA(Asp) + 19 L-Glutamyl-tRNA(Glu) => 1206 H+ + 1206 Phosphate + 603 ADP + 603 GDP + 9 tRNA(Tyr) + 17 tRNA(Ala) + 15 tRNA(Arg) + 29 tRNA(Asn) + 5 tRNA(Cys) + 11 tRNA(Gln) + 15 tRNA(Gly) + 8 tRNA(His) + 25 tRNA(Ile) + 21 tRNA(Leu) + 22 tRNA(Lys) + 2 tRNA(Met) + 16 tRNA(Phe) + 8 tRNA(Pro) + 21 tRNA(Ser) + 9 tRNA(Thr) + 9 tRNA(Trp) + 18 tRNA(Val) + 22 tRNA(Asp) + 19 tRNA (Glu) + PAS_chr4_0907_peptide  (cytoplasm)

16167. r_PAS_chr4_0912_peptide_translation
   2318 H2O + 1159 ATP + 1159 GTP + 15 L-Tyrosyl-tRNA(Tyr) + 30 L-Alanyl-tRNA(Ala) + 37 L-Arginyl-tRNA(Arg) + 35 L-Asparaginyl-tRNA(Asn) + 5 L-Cysteinyl-tRNA(Cys) + 17 L-Glutaminyl-tRNA(Gln) + 29 Glycyl-tRNA(Gly) + 18 L-Histidyl-tRNA(His) + 25 L-Isoleucyl-tRNA(Ile) + 62 L-Leucyl-tRNA(Leu) + 31 L-Lysine-tRNA (Lys) + 12 L-Methionyl-tRNA (Met) + 19 L-Phenylalanyl-tRNA(Phe) + 36 L-Prolyl-tRNA(Pro) + 71 L-Seryl-tRNA(Ser) + 32 L-Threonyl-tRNA(Thr) + 6 L-Tryptophanyl-tRNA(Trp) + 33 L-Valyl-tRNA(Val) + 33 L-Aspartyl-tRNA(Asp) + 33 L-Glutamyl-tRNA(Glu) => 2318 H+ + 2318 Phosphate + 1159 ADP + 1159 GDP + 15 tRNA(Tyr) + 30 tRNA(Ala) + 37 tRNA(Arg) + 35 tRNA(Asn) + 5 tRNA(Cys) + 17 tRNA(Gln) + 29 tRNA(Gly) + 18 tRNA(His) + 25 tRNA(Ile) + 62 tRNA(Leu) + 31 tRNA(Lys) + 12 tRNA(Met) + 19 tRNA(Phe) + 36 tRNA(Pro) + 71 tRNA(Ser) + 32 tRNA(Thr) + 6 tRNA(Trp) + 33 tRNA(Val) + 33 tRNA(Asp) + 33 tRNA (Glu) + PAS_chr4_0912_peptide  (cytoplasm)

16168. r_PAS_chr4_0922_peptide_translation
   1002 H2O + 501 ATP + 501 GTP + 10 L-Tyrosyl-tRNA(Tyr) + 9 L-Alanyl-tRNA(Ala) + 14 L-Arginyl-tRNA(Arg) + 12 L-Asparaginyl-tRNA(Asn) + 10 L-Glutaminyl-tRNA(Gln) + 17 Glycyl-tRNA(Gly) + 8 L-Histidyl-tRNA(His) + 13 L-Isoleucyl-tRNA(Ile) + 37 L-Leucyl-tRNA(Leu) + 15 L-Lysine-tRNA (Lys) + 5 L-Methionyl-tRNA (Met) + 12 L-Phenylalanyl-tRNA(Phe) + 9 L-Prolyl-tRNA(Pro) + 14 L-Seryl-tRNA(Ser) + 13 L-Threonyl-tRNA(Thr) + 3 L-Tryptophanyl-tRNA(Trp) + 14 L-Valyl-tRNA(Val) + 18 L-Aspartyl-tRNA(Asp) + 17 L-Glutamyl-tRNA(Glu) => 1002 H+ + 1002 Phosphate + 501 ADP + 501 GDP + 10 tRNA(Tyr) + 9 tRNA(Ala) + 14 tRNA(Arg) + 12 tRNA(Asn) + 10 tRNA(Gln) + 17 tRNA(Gly) + 8 tRNA(His) + 13 tRNA(Ile) + 37 tRNA(Leu) + 15 tRNA(Lys) + 5 tRNA(Met) + 12 tRNA(Phe) + 9 tRNA(Pro) + 14 tRNA(Ser) + 13 tRNA(Thr) + 3 tRNA(Trp) + 14 tRNA(Val) + 18 tRNA(Asp) + 17 tRNA (Glu) + PAS_chr4_0922_peptide  (cytoplasm)

16169. r_PAS_chr4_0925_peptide_translation
   550 H2O + 275 ATP + 275 GTP + 5 L-Tyrosyl-tRNA(Tyr) + 9 L-Alanyl-tRNA(Ala) + 3 L-Arginyl-tRNA(Arg) + 7 L-Asparaginyl-tRNA(Asn) + 2 L-Cysteinyl-tRNA(Cys) + 4 L-Glutaminyl-tRNA(Gln) + 8 Glycyl-tRNA(Gly) + 3 L-Histidyl-tRNA(His) + 12 L-Isoleucyl-tRNA(Ile) + 9 L-Leucyl-tRNA(Leu) + 8 L-Lysine-tRNA (Lys) + 4 L-Methionyl-tRNA (Met) + 2 L-Phenylalanyl-tRNA(Phe) + 6 L-Prolyl-tRNA(Pro) + 10 L-Seryl-tRNA(Ser) + 6 L-Threonyl-tRNA(Thr) + 9 L-Valyl-tRNA(Val) + 12 L-Aspartyl-tRNA(Asp) + 18 L-Glutamyl-tRNA(Glu) => 550 H+ + 550 Phosphate + 275 ADP + 275 GDP + 5 tRNA(Tyr) + 9 tRNA(Ala) + 3 tRNA(Arg) + 7 tRNA(Asn) + 2 tRNA(Cys) + 4 tRNA(Gln) + 8 tRNA(Gly) + 3 tRNA(His) + 12 tRNA(Ile) + 9 tRNA(Leu) + 8 tRNA(Lys) + 4 tRNA(Met) + 2 tRNA(Phe) + 6 tRNA(Pro) + 10 tRNA(Ser) + 6 tRNA(Thr) + 9 tRNA(Val) + 12 tRNA(Asp) + 18 tRNA (Glu) + PAS_chr4_0925_peptide  (cytoplasm)

16170. r_PAS_chr4_0940_peptide_translation
   1158 H2O + 579 ATP + 579 GTP + 8 L-Tyrosyl-tRNA(Tyr) + 14 L-Alanyl-tRNA(Ala) + 14 L-Arginyl-tRNA(Arg) + 10 L-Asparaginyl-tRNA(Asn) + 4 L-Cysteinyl-tRNA(Cys) + 10 L-Glutaminyl-tRNA(Gln) + 21 Glycyl-tRNA(Gly) + 2 L-Histidyl-tRNA(His) + 20 L-Isoleucyl-tRNA(Ile) + 28 L-Leucyl-tRNA(Leu) + 21 L-Lysine-tRNA (Lys) + 7 L-Methionyl-tRNA (Met) + 12 L-Phenylalanyl-tRNA(Phe) + 17 L-Prolyl-tRNA(Pro) + 20 L-Seryl-tRNA(Ser) + 16 L-Threonyl-tRNA(Thr) + 3 L-Tryptophanyl-tRNA(Trp) + 23 L-Valyl-tRNA(Val) + 12 L-Aspartyl-tRNA(Asp) + 27 L-Glutamyl-tRNA(Glu) => 1158 H+ + 1158 Phosphate + 579 ADP + 579 GDP + 8 tRNA(Tyr) + 14 tRNA(Ala) + 14 tRNA(Arg) + 10 tRNA(Asn) + 4 tRNA(Cys) + 10 tRNA(Gln) + 21 tRNA(Gly) + 2 tRNA(His) + 20 tRNA(Ile) + 28 tRNA(Leu) + 21 tRNA(Lys) + 7 tRNA(Met) + 12 tRNA(Phe) + 17 tRNA(Pro) + 20 tRNA(Ser) + 16 tRNA(Thr) + 3 tRNA(Trp) + 23 tRNA(Val) + 12 tRNA(Asp) + 27 tRNA (Glu) + PAS_chr4_0940_peptide  (cytoplasm)

16171. r_PAS_chr4_0953_peptide_translation
   506 H2O + 253 ATP + 253 GTP + 5 L-Tyrosyl-tRNA(Tyr) + 13 L-Alanyl-tRNA(Ala) + L-Arginyl-tRNA(Arg) + 5 L-Asparaginyl-tRNA(Asn) + 2 L-Cysteinyl-tRNA(Cys) + 2 L-Glutaminyl-tRNA(Gln) + 10 Glycyl-tRNA(Gly) + 4 L-Histidyl-tRNA(His) + 6 L-Isoleucyl-tRNA(Ile) + 11 L-Leucyl-tRNA(Leu) + 5 L-Lysine-tRNA (Lys) + 2 L-Methionyl-tRNA (Met) + 5 L-Phenylalanyl-tRNA(Phe) + 3 L-Prolyl-tRNA(Pro) + 10 L-Seryl-tRNA(Ser) + 4 L-Threonyl-tRNA(Thr) + L-Tryptophanyl-tRNA(Trp) + 12 L-Valyl-tRNA(Val) + 8 L-Aspartyl-tRNA(Asp) + 17 L-Glutamyl-tRNA(Glu) => 506 H+ + 506 Phosphate + 253 ADP + 253 GDP + 5 tRNA(Tyr) + 13 tRNA(Ala) + tRNA(Arg) + 5 tRNA(Asn) + 2 tRNA(Cys) + 2 tRNA(Gln) + 10 tRNA(Gly) + 4 tRNA(His) + 6 tRNA(Ile) + 11 tRNA(Leu) + 5 tRNA(Lys) + 2 tRNA(Met) + 5 tRNA(Phe) + 3 tRNA(Pro) + 10 tRNA(Ser) + 4 tRNA(Thr) + tRNA(Trp) + 12 tRNA(Val) + 8 tRNA(Asp) + 17 tRNA (Glu) + PAS_chr4_0953_peptide  (cytoplasm)

16172. r_PAS_chr4_0960_peptide_translation
   962 H2O + 481 ATP + 481 GTP + 5 L-Tyrosyl-tRNA(Tyr) + 14 L-Alanyl-tRNA(Ala) + 12 L-Arginyl-tRNA(Arg) + 15 L-Asparaginyl-tRNA(Asn) + L-Cysteinyl-tRNA(Cys) + 9 L-Glutaminyl-tRNA(Gln) + 10 Glycyl-tRNA(Gly) + L-Histidyl-tRNA(His) + 20 L-Isoleucyl-tRNA(Ile) + 29 L-Leucyl-tRNA(Leu) + 22 L-Lysine-tRNA (Lys) + 5 L-Methionyl-tRNA (Met) + 8 L-Phenylalanyl-tRNA(Phe) + 6 L-Prolyl-tRNA(Pro) + 17 L-Seryl-tRNA(Ser) + 8 L-Threonyl-tRNA(Thr) + 3 L-Tryptophanyl-tRNA(Trp) + 17 L-Valyl-tRNA(Val) + 18 L-Aspartyl-tRNA(Asp) + 20 L-Glutamyl-tRNA(Glu) => 962 H+ + 962 Phosphate + 481 ADP + 481 GDP + 5 tRNA(Tyr) + 14 tRNA(Ala) + 12 tRNA(Arg) + 15 tRNA(Asn) + tRNA(Cys) + 9 tRNA(Gln) + 10 tRNA(Gly) + tRNA(His) + 20 tRNA(Ile) + 29 tRNA(Leu) + 22 tRNA(Lys) + 5 tRNA(Met) + 8 tRNA(Phe) + 6 tRNA(Pro) + 17 tRNA(Ser) + 8 tRNA(Thr) + 3 tRNA(Trp) + 17 tRNA(Val) + 18 tRNA(Asp) + 20 tRNA (Glu) + PAS_chr4_0960_peptide  (cytoplasm)

16173. r_PAS_chr4_0968_peptide_translation
   1390 H2O + 695 ATP + 695 GTP + 8 L-Tyrosyl-tRNA(Tyr) + 13 L-Alanyl-tRNA(Ala) + 19 L-Arginyl-tRNA(Arg) + 30 L-Asparaginyl-tRNA(Asn) + 7 L-Cysteinyl-tRNA(Cys) + 13 L-Glutaminyl-tRNA(Gln) + 17 Glycyl-tRNA(Gly) + 11 L-Histidyl-tRNA(His) + 24 L-Isoleucyl-tRNA(Ile) + 46 L-Leucyl-tRNA(Leu) + 28 L-Lysine-tRNA (Lys) + 6 L-Methionyl-tRNA (Met) + 13 L-Phenylalanyl-tRNA(Phe) + 10 L-Prolyl-tRNA(Pro) + 18 L-Seryl-tRNA(Ser) + 16 L-Threonyl-tRNA(Thr) + 2 L-Tryptophanyl-tRNA(Trp) + 27 L-Valyl-tRNA(Val) + 16 L-Aspartyl-tRNA(Asp) + 23 L-Glutamyl-tRNA(Glu) => 1390 H+ + 1390 Phosphate + 695 ADP + 695 GDP + 8 tRNA(Tyr) + 13 tRNA(Ala) + 19 tRNA(Arg) + 30 tRNA(Asn) + 7 tRNA(Cys) + 13 tRNA(Gln) + 17 tRNA(Gly) + 11 tRNA(His) + 24 tRNA(Ile) + 46 tRNA(Leu) + 28 tRNA(Lys) + 6 tRNA(Met) + 13 tRNA(Phe) + 10 tRNA(Pro) + 18 tRNA(Ser) + 16 tRNA(Thr) + 2 tRNA(Trp) + 27 tRNA(Val) + 16 tRNA(Asp) + 23 tRNA (Glu) + PAS_chr4_0968_peptide  (cytoplasm)

16174. r_PAS_chr4_0974_peptide_translation
   1546 H2O + 773 ATP + 773 GTP + 12 L-Tyrosyl-tRNA(Tyr) + 37 L-Alanyl-tRNA(Ala) + 15 L-Arginyl-tRNA(Arg) + 16 L-Asparaginyl-tRNA(Asn) + L-Cysteinyl-tRNA(Cys) + 17 L-Glutaminyl-tRNA(Gln) + 25 Glycyl-tRNA(Gly) + 11 L-Histidyl-tRNA(His) + 21 L-Isoleucyl-tRNA(Ile) + 41 L-Leucyl-tRNA(Leu) + 28 L-Lysine-tRNA (Lys) + 5 L-Methionyl-tRNA (Met) + 13 L-Phenylalanyl-tRNA(Phe) + 21 L-Prolyl-tRNA(Pro) + 30 L-Seryl-tRNA(Ser) + 15 L-Threonyl-tRNA(Thr) + 7 L-Tryptophanyl-tRNA(Trp) + 28 L-Valyl-tRNA(Val) + 28 L-Aspartyl-tRNA(Asp) + 15 L-Glutamyl-tRNA(Glu) => 1546 H+ + 1546 Phosphate + 773 ADP + 773 GDP + 12 tRNA(Tyr) + 37 tRNA(Ala) + 15 tRNA(Arg) + 16 tRNA(Asn) + tRNA(Cys) + 17 tRNA(Gln) + 25 tRNA(Gly) + 11 tRNA(His) + 21 tRNA(Ile) + 41 tRNA(Leu) + 28 tRNA(Lys) + 5 tRNA(Met) + 13 tRNA(Phe) + 21 tRNA(Pro) + 30 tRNA(Ser) + 15 tRNA(Thr) + 7 tRNA(Trp) + 28 tRNA(Val) + 28 tRNA(Asp) + 15 tRNA (Glu) + PAS_chr4_0974_peptide  (cytoplasm)

16175. r_PAS_chr4_0988_peptide_translation
   1174 H2O + 587 ATP + 587 GTP + 13 L-Tyrosyl-tRNA(Tyr) + 30 L-Alanyl-tRNA(Ala) + 9 L-Arginyl-tRNA(Arg) + 23 L-Asparaginyl-tRNA(Asn) + 6 L-Cysteinyl-tRNA(Cys) + 7 L-Glutaminyl-tRNA(Gln) + 21 Glycyl-tRNA(Gly) + 3 L-Histidyl-tRNA(His) + 21 L-Isoleucyl-tRNA(Ile) + 19 L-Leucyl-tRNA(Leu) + 15 L-Lysine-tRNA (Lys) + 5 L-Methionyl-tRNA (Met) + 9 L-Phenylalanyl-tRNA(Phe) + 11 L-Prolyl-tRNA(Pro) + 29 L-Seryl-tRNA(Ser) + 14 L-Threonyl-tRNA(Thr) + 5 L-Tryptophanyl-tRNA(Trp) + 25 L-Valyl-tRNA(Val) + 14 L-Aspartyl-tRNA(Asp) + 14 L-Glutamyl-tRNA(Glu) => 1174 H+ + 1174 Phosphate + 587 ADP + 587 GDP + 13 tRNA(Tyr) + 30 tRNA(Ala) + 9 tRNA(Arg) + 23 tRNA(Asn) + 6 tRNA(Cys) + 7 tRNA(Gln) + 21 tRNA(Gly) + 3 tRNA(His) + 21 tRNA(Ile) + 19 tRNA(Leu) + 15 tRNA(Lys) + 5 tRNA(Met) + 9 tRNA(Phe) + 11 tRNA(Pro) + 29 tRNA(Ser) + 14 tRNA(Thr) + 5 tRNA(Trp) + 25 tRNA(Val) + 14 tRNA(Asp) + 14 tRNA (Glu) + PAS_chr4_0988_peptide  (cytoplasm)

16176. r_PAS_chr4_0990_peptide_translation
   1830 H2O + 915 ATP + 915 GTP + 13 L-Tyrosyl-tRNA(Tyr) + 24 L-Alanyl-tRNA(Ala) + 8 L-Arginyl-tRNA(Arg) + 36 L-Asparaginyl-tRNA(Asn) + L-Cysteinyl-tRNA(Cys) + 15 L-Glutaminyl-tRNA(Gln) + 9 Glycyl-tRNA(Gly) + 8 L-Histidyl-tRNA(His) + 26 L-Isoleucyl-tRNA(Ile) + 80 L-Leucyl-tRNA(Leu) + 43 L-Lysine-tRNA (Lys) + 3 L-Methionyl-tRNA (Met) + 15 L-Phenylalanyl-tRNA(Phe) + 12 L-Prolyl-tRNA(Pro) + 31 L-Seryl-tRNA(Ser) + 26 L-Threonyl-tRNA(Thr) + 8 L-Tryptophanyl-tRNA(Trp) + 37 L-Valyl-tRNA(Val) + 31 L-Aspartyl-tRNA(Asp) + 31 L-Glutamyl-tRNA(Glu) => 1830 H+ + 1830 Phosphate + 915 ADP + 915 GDP + 13 tRNA(Tyr) + 24 tRNA(Ala) + 8 tRNA(Arg) + 36 tRNA(Asn) + tRNA(Cys) + 15 tRNA(Gln) + 9 tRNA(Gly) + 8 tRNA(His) + 26 tRNA(Ile) + 80 tRNA(Leu) + 43 tRNA(Lys) + 3 tRNA(Met) + 15 tRNA(Phe) + 12 tRNA(Pro) + 31 tRNA(Ser) + 26 tRNA(Thr) + 8 tRNA(Trp) + 37 tRNA(Val) + 31 tRNA(Asp) + 31 tRNA (Glu) + PAS_chr4_0990_peptide  (cytoplasm)

16177. r_PAS_chr4_0994_peptide_translation
   2306 H2O + 1153 ATP + 1153 GTP + 18 L-Tyrosyl-tRNA(Tyr) + 30 L-Alanyl-tRNA(Ala) + 28 L-Arginyl-tRNA(Arg) + 21 L-Asparaginyl-tRNA(Asn) + 9 L-Cysteinyl-tRNA(Cys) + 19 L-Glutaminyl-tRNA(Gln) + 48 Glycyl-tRNA(Gly) + 20 L-Histidyl-tRNA(His) + 36 L-Isoleucyl-tRNA(Ile) + 60 L-Leucyl-tRNA(Leu) + 32 L-Lysine-tRNA (Lys) + 14 L-Methionyl-tRNA (Met) + 15 L-Phenylalanyl-tRNA(Phe) + 21 L-Prolyl-tRNA(Pro) + 47 L-Seryl-tRNA(Ser) + 28 L-Threonyl-tRNA(Thr) + 6 L-Tryptophanyl-tRNA(Trp) + 49 L-Valyl-tRNA(Val) + 33 L-Aspartyl-tRNA(Asp) + 42 L-Glutamyl-tRNA(Glu) => 2306 H+ + 2306 Phosphate + 1153 ADP + 1153 GDP + 18 tRNA(Tyr) + 30 tRNA(Ala) + 28 tRNA(Arg) + 21 tRNA(Asn) + 9 tRNA(Cys) + 19 tRNA(Gln) + 48 tRNA(Gly) + 20 tRNA(His) + 36 tRNA(Ile) + 60 tRNA(Leu) + 32 tRNA(Lys) + 14 tRNA(Met) + 15 tRNA(Phe) + 21 tRNA(Pro) + 47 tRNA(Ser) + 28 tRNA(Thr) + 6 tRNA(Trp) + 49 tRNA(Val) + 33 tRNA(Asp) + 42 tRNA (Glu) + PAS_chr4_0994_peptide  (cytoplasm)

16178. r_PAS_chr4_0996_peptide_translation
   722 H2O + 361 ATP + 361 GTP + 7 L-Tyrosyl-tRNA(Tyr) + 11 L-Alanyl-tRNA(Ala) + 6 L-Arginyl-tRNA(Arg) + 6 L-Asparaginyl-tRNA(Asn) + 2 L-Cysteinyl-tRNA(Cys) + 6 L-Glutaminyl-tRNA(Gln) + 14 Glycyl-tRNA(Gly) + 5 L-Histidyl-tRNA(His) + 15 L-Isoleucyl-tRNA(Ile) + 12 L-Leucyl-tRNA(Leu) + 14 L-Lysine-tRNA (Lys) + 4 L-Methionyl-tRNA (Met) + 9 L-Phenylalanyl-tRNA(Phe) + 12 L-Prolyl-tRNA(Pro) + 8 L-Seryl-tRNA(Ser) + 10 L-Threonyl-tRNA(Thr) + 2 L-Tryptophanyl-tRNA(Trp) + 13 L-Valyl-tRNA(Val) + 11 L-Aspartyl-tRNA(Asp) + 13 L-Glutamyl-tRNA(Glu) => 722 H+ + 722 Phosphate + 361 ADP + 361 GDP + 7 tRNA(Tyr) + 11 tRNA(Ala) + 6 tRNA(Arg) + 6 tRNA(Asn) + 2 tRNA(Cys) + 6 tRNA(Gln) + 14 tRNA(Gly) + 5 tRNA(His) + 15 tRNA(Ile) + 12 tRNA(Leu) + 14 tRNA(Lys) + 4 tRNA(Met) + 9 tRNA(Phe) + 12 tRNA(Pro) + 8 tRNA(Ser) + 10 tRNA(Thr) + 2 tRNA(Trp) + 13 tRNA(Val) + 11 tRNA(Asp) + 13 tRNA (Glu) + PAS_chr4_0996_peptide  (cytoplasm)

16179. sec_Sgt2_Get4_Get5_complex_formation
   PAS_chr1-4_0113_folding + PAS_chr3_0280_folding + PAS_chr2-1_0076_folding => sec_Sgt2_Get4_Get5_complex  (cytoplasm)

16180. sec_Sec12p_Sar1p_Sec23p_Sec24p_Emp24p_Erp1p_Erp2p_Erv25p_Bos1p_Bet1p_complex_formation
   PAS_chr4_0606_folding [endoplasmic reticulum membrane] + PAS_chr1-1_0180_folding [cytoplasm] + PAS_chr4_0600_folding [cytoplasm] + PAS_chr3_0614_folding [cytoplasm] + PAS_chr2-1_0633_folding [endoplasmic reticulum membrane] + PAS_chr2-1_0564_folding [endoplasmic reticulum membrane] + PAS_chr3_0685_folding [endoplasmic reticulum membrane] + PAS_chr3_1259_folding [endoplasmic reticulum membrane] + PAS_chr1-3_0161_folding [endoplasmic reticulum membrane] + PAS_chr2-2_0453_folding [Golgi membrane] => sec_Sec12p_Sar1p_Sec23p_Sec24p_Emp24p_Erp1p_Erp2p_Erv25p_Bos1p_Bet1p_complex [endoplasmic reticulum membrane]

16181. sec_Sec12p_Sar1p_Shl23p_Lst1p_Emp24p_Erp1p_Erp2p_Erv25p_Bos1p_Bet1p_complex_formation
   PAS_chr4_0606_folding [endoplasmic reticulum membrane] + PAS_chr1-1_0180_folding [cytoplasm] + PAS_chr2-1_0633_folding [endoplasmic reticulum membrane] + PAS_chr2-1_0564_folding [endoplasmic reticulum membrane] + PAS_chr3_0685_folding [endoplasmic reticulum membrane] + PAS_chr3_1259_folding [endoplasmic reticulum membrane] + PAS_chr1-3_0161_folding [endoplasmic reticulum membrane] + PAS_chr2-2_0453_folding [Golgi membrane] + PAS_chr1-1_0048_folding [cytoplasm] + PAS_chr4_0484_folding [cytoplasm] => sec_Sec12p_Sar1p_Shl23p_Lst1p_Emp24p_Erp1p_Erp2p_Erv25p_Bos1p_Bet1p_complex [endoplasmic reticulum membrane]

16182. AT250_GQ_6805290 signal peptide recognition
   AT250_GQ_6805290_peptide => AT250_GQ_6805290_translocate_1  (cytoplasm)

16183. AT250_GQ_6805290 signal peptide recognition
   AT250_GQ_6805290_translocate_1 => AT250_GQ_6805290_translocate_2  (cytoplasm)

16184. Biding of AT250_GQ_6805290-SRPC-SRC to the translocator SEC61C SRCPC and SRC dissociation
   2 H2O + 2 GTP + AT250_GQ_6805290_translocate_2 => H+ + 2 Phosphate + 2 GDP + AT250_GQ_6805290_translocate_3  (cytoplasm)

16185. Biding of AT250_GQ_6805290-SRPC-SRC to the translocator SEC61C alternative SRCPC and SRC dissociation
   2 H2O + 2 GTP + AT250_GQ_6805290_translocate_2 => H+ + 2 Phosphate + 2 GDP + AT250_GQ_6805290_translocate_3  (cytoplasm)

16186. AT250_GQ_6805290_ERNG_NG_OSTC_complex ER N-glycosylation
   8 (Glc)3(GlcNAc)2(Man)9(PP-Dol)1 + AT250_GQ_6805290 => 8 Dolichyl phosphate + AT250_GQ_6805290_G3M9  (endoplasmic reticulum)

16187. AT250_GQ_6805290_ERNG_FLI_NG_Cwh41p_complex ER Glycan trimming I
   8 H2O + AT250_GQ_6805290_G3M9 => 8 D-Glucose + AT250_GQ_6805290_G2M9  (endoplasmic reticulum)

16188. AT250_GQ_6805290_ERNG_FLII_NG_Rot2p_complex ER Glycan trimming II
   8 H2O + AT250_GQ_6805290_G2M9 => 8 D-Glucose + AT250_GQ_6805290_G1M9  (endoplasmic reticulum)

16189. AT250_GQ_6805290_ERNG_FLIII_NG_Rot2p_complex ER Glycan trimming III
   8 H2O + AT250_GQ_6805290_G1M9 => 8 D-Glucose + AT250_GQ_6805290_M9  (endoplasmic reticulum)

16190. AT250_GQ_6805290_ERNG_FLIV_NG_Mns1p_complex ER demanosylation I
   8 H2O + AT250_GQ_6805290_M9 => 8 D-Mannose + AT250_GQ_6805290_M8  (endoplasmic reticulum)

16191. AT250_GQ_6805290_M8_COPII_TransM_ERGL1B_sec_Sec12p_Sar1p_Sec23p_Sec24p_Bet1p_Bos1p_complex Pre budding complex forming for soluble proteins
   H2O + GTP + AT250_GQ_6805290_M8 => Phosphate + H+ + GDP + AT250_GQ_6805290_M8_COP_coated  (endoplasmic reticulum)

16192. AT250_GQ_6805290_M8_COPII_TransM_ERGL1B_sec_Sec12p_Sar1p_Shl23p_Lst1p_Bet1p_Bos1p_complex Pre budding complex forming for soluble proteins
   H2O + GTP + AT250_GQ_6805290_M8 => Phosphate + H+ + GDP + AT250_GQ_6805290_M8_COP_coated  (endoplasmic reticulum)

16193. AT250 GQ 6805290 M9 ERAD misfold sec Kar2p complex
   21 ATP + 21 H2O + AT250_GQ_6805290_M9 => 21 ADP + 21 Phosphate + 21 H+ + AT250_GQ_6805290_M9_misf  (endoplasmic reticulum)

16194. AT250 GQ 6805290 M9 ERAD2B
   AT250_GQ_6805290_M9_misf => AT250_GQ_6805290_M9_misf_G1  (endoplasmic reticulum)

16195. AT250_GQ_6805290_M9_ER demanosylation_s_ERAD3A_sec_Mns1p_complex
   8 H2O + AT250_GQ_6805290_M9_misf_G1 => 8 D-Mannose + AT250_GQ_6805290_M9_misf_G2  (endoplasmic reticulum)

16196. AT250_GQ_6805290_M9_ERNG_FL_NG_Htm1p_Pdi1P complex ER demanosylation
   8 H2O + AT250_GQ_6805290_M9_misf_G2 => 8 D-Mannose + AT250_GQ_6805290_M9_misf_G3  (endoplasmic reticulum)

16197. AT250 GQ 6805290 M9 GPImisfoldII
   AT250_GQ_6805290_M9_misf_G3 => AT250_GQ_6805290_M9_misf_G4  (endoplasmic reticulum)

16198. AT250 GQ 6805290 M9 sec Ubc6p Ubc7p Hrd1p Hrd3p Der1p complex
   AT250_GQ_6805290_M9_misf_G4 => AT250_GQ_6805290_M9_misf_G5  (endoplasmic reticulum)

16199. AT250 GQ 6805290 M9 ERADM2 sec Ubc6p Ubc7p Doa10p complex
   AT250_GQ_6805290_M9_misf_G4 => AT250_GQ_6805290_M9_misf_G5  (endoplasmic reticulum)

16200. AT250 GQ 6805290 M9 cycle accumulation
   AT250_GQ_6805290_M9_misf => AT250_GQ_6805290_M9_misf2  (endoplasmic reticulum)

16201. AT250 GQ 6805290 M9 cycle accumulation sec acc kar2p complex
   210 ATP + 210 H2O + AT250_GQ_6805290_M9_misf2 => 210 ADP + 210 Phosphate + 210 H+ + AT250_GQ_6805290_M9_misfolding_acc  (endoplasmic reticulum)

16202. PAS_FragB_0027_Post_translation_PSTA_sec_RAC_complex
   PAS_FragB_0027_peptide => PAS_FragB_0027_translocate_1  (cytoplasm)

16203. PAS_FragB_0027_Post_translation_PSTA_sec_Ssa1_Ydj1_Snl1_complex
   H2O + ATP + PAS_FragB_0027_translocate_1 => H+ + Phosphate + ADP + PAS_FragB_0027_translocate_2  (cytoplasm)

16204. PAS_FragB_0027_Post_translation_PSTA_sec_SEC61SEC63C_complex
   PAS_FragB_0027_translocate_2 => PAS_FragB_0027_translocate_3  (cytoplasm)

16205. PAS_FragB_0027_ERNG_NG_OSTC_complex ER N-glycosylation
   (Glc)3(GlcNAc)2(Man)9(PP-Dol)1 + PAS_FragB_0027 => Dolichyl phosphate + PAS_FragB_0027_G3M9  (endoplasmic reticulum)

16206. PAS_FragB_0027_ERNG_FLI_NG_Cwh41p_complex ER Glycan trimming I
   H2O + PAS_FragB_0027_G3M9 => D-Glucose + PAS_FragB_0027_G2M9  (endoplasmic reticulum)

16207. PAS_FragB_0027_ERNG_FLII_NG_Rot2p_complex ER Glycan trimming II
   H2O + PAS_FragB_0027_G2M9 => D-Glucose + PAS_FragB_0027_G1M9  (endoplasmic reticulum)

16208. PAS_FragB_0027_ERNG_FLIII_NG_Rot2p_complex ER Glycan trimming III
   H2O + PAS_FragB_0027_G1M9 => D-Glucose + PAS_FragB_0027_M9  (endoplasmic reticulum)

16209. PAS_FragB_0027_ERNG_FLIV_NG_Mns1p_complex ER demanosylation I
   H2O + PAS_FragB_0027_M9 => D-Mannose + PAS_FragB_0027_M8  (endoplasmic reticulum)

16210. PAS_FragB_0027_M8_s_COPII_normal_ERGL1A_sec_Sec12p_Sar1p_Sec23p_Sec24p_Erv29p_Bet1p_Bos1p_complex Pre budding complex forming for soluble proteins
   H2O + GTP + PAS_FragB_0027_M8 => Phosphate + H+ + GDP + PAS_FragB_0027_M8_COP_coated  (endoplasmic reticulum)

16211. PAS_FragB_0027_M8_s_COPII_normal_ERGL1A_sec_Sec12p_Sar1p_Shl23p_Lst1p_Erv29p_Bet1p_Bos1p_complex Pre budding complex forming for soluble proteins
   H2O + GTP + PAS_FragB_0027_M8 => Phosphate + H+ + GDP + PAS_FragB_0027_M8_COP_coated  (endoplasmic reticulum)

16212. PAS FragB 0027 M9 ERAD misfold sec Kar2p complex
   23 ATP + 23 H2O + PAS_FragB_0027_M9 => 23 ADP + 23 Phosphate + 23 H+ + PAS_FragB_0027_M9_misf  (endoplasmic reticulum)

16213. PAS FragB 0027 M9 ERAD2B
   PAS_FragB_0027_M9_misf => PAS_FragB_0027_M9_misf_G1  (endoplasmic reticulum)

16214. PAS_FragB_0027_M9_ER demanosylation_s_ERAD3A_sec_Mns1p_complex
   H2O + PAS_FragB_0027_M9_misf_G1 => D-Mannose + PAS_FragB_0027_M9_misf_G2  (endoplasmic reticulum)

16215. PAS_FragB_0027_M9_ERNG_FL_NG_Htm1p_Pdi1P complex ER demanosylation
   H2O + PAS_FragB_0027_M9_misf_G2 => D-Mannose + PAS_FragB_0027_M9_misf_G3  (endoplasmic reticulum)

16216. PAS FragB 0027 M9 GPImisfoldII
   PAS_FragB_0027_M9_misf_G3 => PAS_FragB_0027_M9_misf_G4  (endoplasmic reticulum)

16217. PAS_FragB_0027_M9_Survaliancecplx formation of misfoled protein_Yos9p_Hrd3p_Hrd1p_Usa1p_Der1p
   PAS_FragB_0027_M9_misf_G4 => PAS_FragB_0027_M9_misf_G5  (endoplasmic reticulum)

16218. PAS FragB 0027 M9 cycle accumulation
   PAS_FragB_0027_M9_misf => PAS_FragB_0027_M9_misf2  (endoplasmic reticulum)

16219. PAS FragB 0027 M9 cycle accumulation sec acc kar2p complex
   230 ATP + 230 H2O + PAS_FragB_0027_M9_misf2 => 230 ADP + 230 Phosphate + 230 H+ + PAS_FragB_0027_M9_misfolding_acc  (endoplasmic reticulum)

16220. PAS_FragB_0049 folding into c
   PAS_FragB_0049_peptide => PAS_FragB_0049_folding  (cytoplasm)

16221. PAS_FragB_0049 Misfolding
   PAS_FragB_0049_folding => PAS_FragB_0049_misfolding  (cytoplasm)

16222. PAS_FragB_0049 Misfolding
   PAS_FragB_0049_misfolding => PAS_FragB_0049_subunit  (cytoplasm)

16223. r_PAS_FragB_0049_subunit_degradation
   971 H2O + 971 ATP + PAS_FragB_0049_subunit => 971 H+ + 971 Phosphate + 50 L-Glutamine + 50 L-Glutamate + 971 ADP + 12 L-Methionine + 82 L-Serine + 41 L-Alanine + 47 L-Aspartate + 25 Glycine + 35 L-Asparagine + 33 L-Arginine + 4 L-Tryptophan + 17 L-Phenylalanine + 39 L-Lysine + 35 L-Tyrosine + 37 L-Threonine + 9 L-Cysteine + 51 L-Leucine + 25 L-Histidine + 39 L-Valine + 76 L-Proline + 41 L-Isoleucine  (cytoplasm)

16224. PAS_FragB_0071_Post_translation_PSTA_sec_RAC_complex
   PAS_FragB_0071_peptide => PAS_FragB_0071_translocate_1  (cytoplasm)

16225. PAS_FragB_0071_Post_translation_PSTA_sec_Ssa1_Ydj1_Snl1_complex
   H2O + ATP + PAS_FragB_0071_translocate_1 => H+ + Phosphate + ADP + PAS_FragB_0071_translocate_2  (cytoplasm)

16226. PAS_FragB_0071_Post_translation_PSTA_sec_SEC61SEC63C_complex
   PAS_FragB_0071_translocate_2 => PAS_FragB_0071_translocate_3  (cytoplasm)

16227. PAS_chr1-1_0011_Post_translation_PSTA_sec_RAC_complex
   PAS_chr1-1_0011_peptide => PAS_chr1-1_0011_translocate_1  (cytoplasm)

16228. PAS_chr1-1_0011_Post_translation_PSTA_sec_Ssa1_Ydj1_Snl1_complex
   H2O + ATP + PAS_chr1-1_0011_translocate_1 => H+ + Phosphate + ADP + PAS_chr1-1_0011_translocate_2  (cytoplasm)

16229. PAS_chr1-1_0011_Post_translation_PSTA_sec_SEC61SEC63C_complex
   PAS_chr1-1_0011_translocate_2 => PAS_chr1-1_0011_translocate_3  (cytoplasm)

16230. PAS_chr1-1_0023_Post_translation_PSTA_sec_RAC_complex
   PAS_chr1-1_0023_peptide => PAS_chr1-1_0023_translocate_1  (cytoplasm)

16231. PAS_chr1-1_0023_Post_translation_PSTA_sec_Ssa1_Ydj1_Snl1_complex
   H2O + ATP + PAS_chr1-1_0023_translocate_1 => H+ + Phosphate + ADP + PAS_chr1-1_0023_translocate_2  (cytoplasm)

16232. PAS_chr1-1_0023_Post_translation_PSTA_sec_SEC61SEC63C_complex
   PAS_chr1-1_0023_translocate_2 => PAS_chr1-1_0023_translocate_3  (cytoplasm)

16233. PAS_chr1-1_0035_Post_translation_PSTA_sec_RAC_complex
   PAS_chr1-1_0035_peptide => PAS_chr1-1_0035_translocate_1  (cytoplasm)

16234. PAS_chr1-1_0035_Post_translation_PSTA_sec_Ssa1_Ydj1_Snl1_complex
   H2O + ATP + PAS_chr1-1_0035_translocate_1 => H+ + Phosphate + ADP + PAS_chr1-1_0035_translocate_2  (cytoplasm)

16235. PAS_chr1-1_0035_Post_translation_PSTA_sec_SEC61SEC63C_complex
   PAS_chr1-1_0035_translocate_2 => PAS_chr1-1_0035_translocate_3  (cytoplasm)

16236. PAS_chr1-1_0036 folding into c
   PAS_chr1-1_0036_peptide => PAS_chr1-1_0036_folding  (cytoplasm)